One subsystem of 401472.3 (emmamglass/ProbioticsAndWomensHealth), a genome-scale metabolic model of Corynebacterium ureicelerivorans: 3 reactions and 1 gene.
The model file names no subsystems; reactions are grouped by the subsystem or pathway that their identifiers have in BiGG, VMH, KEGG or MetaCyc, so a group may be only a fragment of its pathway.
Gene identifiers with a prefix, such as mets:DK389_01100, appear to be sequence matches in KEGG and can belong to other species.

1. RXN-7658, EC 1.3.1.-
   NADPH + H+ + Geranylgeranyl diphosphate <=> Dihydrogeranylgeranyl diphosphate + NADP  (cytosol)
   Genes: mets:DK389_01100

2. RXN-7659, EC 1.3.1.-
   NADPH + H+ + Dihydrogeranylgeranyl diphosphate <=> NADP + Tetrahydrogeranylgeranyl diphosphate  (cytosol)
   Genes: mets:DK389_01100

3. RXN-7660, EC 1.3.1.-
   Tetrahydrogeranylgeranyl diphosphate + NADPH + H+ <=> NADP + Phytyl diphosphate  (cytosol)
   Genes: mets:DK389_01100

Subsystem: phytyl diphosphate biosynthesis